One subsystem of Alcanivorax-pacificus (paromita98/RECONSTRUCTION-OF-GENOME-SCALE-METABOLIC-MODEL), a genome-scale metabolic model of Isoalcanivorax pacificus: 10 reactions and 2 genes.

reaction | equation | compartment | EC | gene rule | PMID
UTP:alpha-D-glucose-1-phosphate uridylyltransferase | UTP + Glucose-1-phosphate ⇌ PPi + UDP-glucose | cytosol | 2.7.7.64, 2.7.7.9 | NZ_CP004387_1_2324552_2323692 | -
alpha-D-Glucose 1-phosphate 1,6-phosphomutase | Glucose-1-phosphate ⇌ D-glucose-6-phosphate | cytosol | 5.4.2.2, 2.7.5.1 | - | -
D-glucose-6-phosphate aldose-ketose-isomerase | D-glucose-6-phosphate ⇌ D-fructose-6-phosphate | cytosol | 5.3.1.9 | NZ_CP004387_1_2322326_2320737 | -
beta-D-Glucose 6-phosphate ketol-isomerase | beta-D-Glucose 6-phosphate ⇌ D-fructose-6-phosphate | cytosol | 5.3.1.9 | NZ_CP004387_1_2322326_2320737 | -
alpha-D-Glucose 6-phosphate ketol-isomerase | D-glucose-6-phosphate ⇌ beta-D-Glucose 6-phosphate | cytosol | 5.3.1.9 | NZ_CP004387_1_2322326_2320737 | -
alpha-D-glucose 1,6-phosphomutase | Glucose-1-phosphate ⇌ beta-D-Glucose 6-phosphate | cytosol | 5.4.2.2, 2.7.5.1 | - | -
D-Ribose 1,5-phosphomutase | Ribose 1-phosphate ⇌ ribose-5-phosphate | cytosol | 5.4.2.2, 2.7.5.1 | - | -
alpha-D-Hexose 1-phosphate 1,6-phosphomutase | alpha-D-Hexose 1-phosphate ⇌ alpha-D-Hexose 6-phosphate | cytosol | 5.4.2.2, 2.7.5.1 | - | -
D-Ribose 1,5-phosphomutase | Ribose 1-phosphate ⇌ alpha-D-Ribose 5-phosphate | cytosol | 5.4.2.2, 2.7.5.1 | - | -
alpha-D-Glucose 6-phosphate ketol-isomerase | 6-O-phosphonato-alpha-D-glucopyranose ⇌ 6-O-phosphonato-beta-D-fructofuranose | cytosol | 5.3.1.9 | NZ_CP004387_1_2322326_2320737 | -

Subsystem: sucrose degradation II (sucrose synthase)